A KEGG organism pathway
Organism: Moraxella sp. DOX410 (Prokaryotes > Bacteria > other Gammaproteobacteria > Moraxella)
Genes are placed on KEGG's reference pathway by orthology. The organism may not use every step.
Only part of this genome's gene assignments is listed here.

Interactions and regulation (reference wiring, genes placed by orthology):
  Key: -> activation, -| inhibition, => induced expression, =| repressed expression, --- binding, -+- dissociation, ..> indirect effect, -/- lost interaction, ... state change.
  lpxA -> KDO2-lipid A

Genes:
  lpxA (RNZ41_06075): UDP-N-acetylglucosamine acyltransferase [K00677; EC 2.3.1.129]

This pathway is Cationic antimicrobial peptide (CAMP) resistance - Moraxella sp. DOX410.
KEGG pathway mow01503
Class: Human Diseases > Drug resistance: antimicrobial
